plasmalogen degradation in Enterobacter hormaechei
Subsystem of Enterobacter-Hormaechei (paromita98/RECONSTRUCTION-OF-GENOME-SCALE-METABOLIC-MODEL), a genome-scale metabolic model of Enterobacter hormaechei. It holds 27 reactions and 1 gene.

reaction | equation | compartment | EC | gene rule | PMID
Phosphatidylcholine 2-acylhydrolase | H2O + Lecithin ⇌ H+ + Carboxylic acid + 2-Lysolecithin | cytosol | 3.1.1.4 | NZ_CP035385_1_196952_197818 | -
Plasmenylethanolamine 2-acylhydrolase | H2O + Plasmenylethanolamine ⇌ H+ + Carboxylic acid + 1-Alkenylglycerophosphoethanolamine | cytosol | 3.1.1.4 | NZ_CP035385_1_196952_197818 | -
Plasmanylcholine 2-acylhydrolase | H2O + 1-Radyl-2-acyl-sn-glycero-3-phosphocholine ⇌ H+ + Carboxylic acid + 1-Alkyl-sn-glycero-3-phosphocholine | cytosol | 3.1.1.4 | NZ_CP035385_1_196952_197818 | -
Plasmenylcholine 2-acylhydrolase | H2O + Plasmenylcholine ⇌ H+ + Carboxylic acid + 1-Alkenylglycerophosphocholine | cytosol | 3.1.1.4 | NZ_CP035385_1_196952_197818 | -
Plasmenylcholine 2-acylhydrolase | H2O + Plasmenylcholine ⇌ H+ + 1-Alkenylglycerophosphocholine + Alkanate | cytosol | 3.1.1.4 | NZ_CP035385_1_196952_197818 | -
1-(1-Alkenyl)-sn-glycero-3-phosphoethanolamine ethanolaminehydrolase | H2O + H+ + 1-Alkenylglycerophosphoethanolamine → Aminoethanol + 1-(1-Alkenyl)-sn-glycero-3-phosphate | cytosol | 3.1.4.39 | - | -
1-Alkyl-sn-glycero-3-phosphoethanolamine ethanolaminehydrolase | H2O + H+ + 1-Alkyl-sn-glycero-3-phosphoethanolamine → Aminoethanol + 1-Alkyl-sn-glycero-3-phosphate | cytosol | 3.1.4.39 | - | -
Phospholipase A2 (phosphatidate, n-C12:0) (periplasm) | H2O + 1,2-didodecanoyl-sn-glycerol 3-phosphate → 2 H+ + ddca + 1-dodecanoyl-sn-glycerol 3-phosphate | cytosol | 3.1.1.4 | NZ_CP035385_1_196952_197818 | -
Phospholipase A2 (phosphatidate, n-C14:0) (periplasm) | H2O + 1,2-ditetradecanoyl-sn-glycerol 3-phosphate → 2 H+ + Myristic acid + 1-tetradecanoyl-sn-glycerol 3-phosphate | cytosol | 3.1.1.4 | NZ_CP035385_1_196952_197818 | -
Phospholipase A2 (phosphatidate, n-C14:1) (periplasm) | H2O + 1,2-ditetradec-7-enoyl-sn-glycerol 3-phosphate → H+ + 1-tetradec-7-enoyl-sn-glycerol 3-phosphate + tetradecenoate | cytosol | 3.1.1.4 | NZ_CP035385_1_196952_197818 | -
Phospholipase A2 (phosphatidate, n-C16:0) (periplasm) | H2O + 1,2-dihexadecanoyl-sn-glycerol 3-phosphate → H+ + Palmitate + 1-hexadecanoyl-sn-glycerol 3-phosphate | cytosol | 3.1.1.4 | NZ_CP035385_1_196952_197818 | -
Phospholipase A2 (phosphatidate, n-C16:1) (periplasm) | H2O + 1,2-dihexadec-9-enoyl-sn-glycerol 3-phosphate → H+ + 1-hexadec-9-enoyl-sn-glycerol 3-phosphate + hexadecenoate | cytosol | 3.1.1.4 | NZ_CP035385_1_196952_197818 | -
Phospholipase A2 (phosphatidate, n-C18:0) (periplasm) | H2O + 1,2-dioctadecanoyl-sn-glycerol 3-phosphate → 2 H+ + 1-octadecanoyl-sn-glycerol 3-phosphate + ocdca | cytosol | 3.1.1.4 | NZ_CP035385_1_196952_197818 | -
Phospholipase A2 (phosphatidate, n-C18:1) (periplasm) | H2O + 1,2-dioctadec-11-enoyl-sn-glycerol 3-phosphate → H+ + 1-octadec-11-enoyl-sn-glycerol 3-phosphate + octadecenoate | cytosol | 3.1.1.4 | NZ_CP035385_1_196952_197818 | -
Phospholipase A2 (phosphatidylethanolamine, n-C12:0) (periplasm) | H2O + phosphatidylethanolamine didodecanoyl → H+ + ddca + 1-Acyl-sn-glycero-3-phosphoethanolamine dodecanoyl | cytosol | 3.1.1.4 | NZ_CP035385_1_196952_197818 | -
Phospholipase A2 (phosphatidylethanolamine, n-C14:0) (periplasm) | H2O + phosphatidylethanolamine ditetradecanoyl → H+ + Myristic acid + 1-Acyl-sn-glycero-3-phosphoethanolamine tetradecanoyl | cytosol | 3.1.1.4 | NZ_CP035385_1_196952_197818 | -
Phospholipase A2 (phosphatidylethanolamine, n-C14:1) (periplasm) | H2O + phosphatidylethanolamine ditetradec-7-enoyl → H+ + tetradecenoate + 1-Acyl-sn-glycero-3-phosphoethanolamine tetradec-7-enoyl | cytosol | 3.1.1.4 | NZ_CP035385_1_196952_197818 | -
Phospholipase A2 (phosphatidylethanolamine, n-C16:0) (periplasm) | H2O + phosphatidylethanolamine dihexadecanoyl → H+ + Palmitate + 1-Acyl-sn-glycero-3-phosphoethanolamine hexadecanoyl | cytosol | 3.1.1.4 | NZ_CP035385_1_196952_197818 | -
Phospholipase A2 (phosphatidylethanolamine, n-C16:1) (periplasm) | H2O + phosphatidylethanolamine dihexadec-9enoyl → H+ + hexadecenoate + 1-Acyl-sn-glycero-3-phosphoethanolamine hexadec-9-enoyl | cytosol | 3.1.1.4 | NZ_CP035385_1_196952_197818 | -
Phospholipase A2 (phosphatidylethanolamine, n-C18:1) (periplasm) | H2O + phosphatidylethanolamine dioctadec-11-enoyl → H+ + octadecenoate + L-2-Lysophosphatidylethanolamine | cytosol | 3.1.1.4 | NZ_CP035385_1_196952_197818 | -
Phospholipase A2 (phosphatidylglycerol, n-C12:0) (periplasm) | H2O + Phosphatidylglycerol didodecanoyl → H+ + ddca + 1-Acyl-sn-glycero-3-phosphoglycerol dodecanoyl | cytosol | 3.1.1.4 | NZ_CP035385_1_196952_197818 | -
Phospholipase A2 (phosphatidylglycerol, n-C14:0) (periplasm) | H2O + Phosphatidylglycerol ditetradecanoyl → H+ + Myristic acid + 1-Acyl-sn-glycero-3-phosphoglycerol tetradecanoyl | cytosol | 3.1.1.4 | NZ_CP035385_1_196952_197818 | -
Phospholipase A2 (phosphatidylglycerol, n-C14:1) (periplasm) | H2O + Phosphatidylglycerol ditetradec-7-enoyl → H+ + tetradecenoate + 1-Acyl-sn-glycero-3-phosphoglycerol tetradec-7-enoyl | cytosol | 3.1.1.4 | NZ_CP035385_1_196952_197818 | -
Phospholipase A2 (phosphatidylglycerol, n-C16:0) (periplasm) | H2O + Phosphatidylglycerol dihexadecanoyl → H+ + Palmitate + 1-Acyl-sn-glycero-3-phosphoglycerol hexadecanoyl | cytosol | 3.1.1.4 | NZ_CP035385_1_196952_197818 | -
Phospholipase A2 (phosphatidylglycerol, n-C16:1) (periplasm) | H2O + Phosphatidylglycerol dihexadec-9-enoyl → H+ + hexadecenoate + 1-Acyl-sn-glycero-3-phosphoglycerol hexadec-9-enoyl | cytosol | 3.1.1.4 | NZ_CP035385_1_196952_197818 | -
Phospholipase A2 (phosphatidylglycerol, n-C18:0) (periplasm) | H2O + Phosphatidylglycerol dioctadecanoyl → H+ + ocdca + 1-Acyl-sn-glycero-3-phosphoglycerol octadecanoyl | cytosol | 3.1.1.4 | NZ_CP035385_1_196952_197818 | -
Phospholipase A2 (phosphatidylglycerol, n-C18:1) (periplasm) | H2O + Phosphatidylglycerol dioctadec-11-enoyl → H+ + octadecenoate + 1-Acyl-sn-glycero-3-phosphoglycerol octadec-11-enoyl | cytosol | 3.1.1.4 | NZ_CP035385_1_196952_197818 | -